Terpenoid backbone biosynthesis in Pimelobacter simplex
Subsystem of KBase model GCF_000785495.1, a genome-scale metabolic model of Pimelobacter simplex. It holds 12 reactions and 8 genes.
The model file names no subsystems; reactions are grouped by the subsystem or pathway that their identifiers have in BiGG, VMH, KEGG or MetaCyc, so a group may be only a fragment of its pathway.

1. dimethyallyl diphosphate:NADP+ oxidoreductase, EC 1.17.1.2
   NADPH + H+ + 1-Hydroxy-2-methyl-2-butenyl 4-diphosphate → H2O + NADP + DMAPP  (cytosol)
   Genes: KR76_RS21100

2. Dimethylallyl-diphosphate:isopentenyl-diphosphate, EC 2.5.1.1
   Isopentenyldiphosphate + DMAPP → PPi + H+ + Geranyldiphosphate  (cytosol)
   Genes: KR76_RS11250

3. Geranyl-diphosphate:isopentenyl-diphosphate geranyltrans-transferase, EC 2.5.1.10
   Isopentenyldiphosphate + Geranyldiphosphate → PPi + H+ + Farnesyldiphosphate  (cytosol)
   Genes: KR76_RS03870 or KR76_RS11250

4. trans,trans-Farnesyl-diphosphate:isopentenyl-diphosphate farnesyltranstransferase, EC 2.5.1.29
   Isopentenyldiphosphate + Farnesyldiphosphate → PPi + H+ + Geranylgeranyl diphosphate  (cytosol)
   Genes: KR76_RS03870 or KR76_RS11250

5. Undecaprenyl diphosphate synthase, EC 2.5.1.31
   8 Isopentenyldiphosphate + Farnesyldiphosphate → 8 PPi + 8 H+ + Bactoprenyl diphosphate  (cytosol)

6. 1-Deoxy-D-xylulose-5-phosphate isomeroreductase, EC 1.1.1.267
   NADP + 2-C-methyl-D-erythritol4-phosphate ⇌ NADPH + H+ + 1-deoxy-D-xylulose5-phosphate  (cytosol)
   Genes: KR76_RS10670

7. 1-hydroxy-2-methyl-2-(E)-butenyl 4-diphosphate reductase (dmpp), EC 1.17.1.2
   NADH + H+ + 1-Hydroxy-2-methyl-2-butenyl 4-diphosphate → H2O + NAD + DMAPP  (cytosol)
   Genes: KR76_RS21100

8. isopentenyl-diphosphate:NAD+ oxidoreductase, EC 1.17.1.2
   NADH + H+ + 1-Hydroxy-2-methyl-2-butenyl 4-diphosphate → H2O + NAD + Isopentenyldiphosphate  (cytosol)
   Genes: KR76_RS21100

9. CTP: 2-C-Methyl-D-erythritol 4-phosphate cytidylyltransferase, EC 2.7.7.60
   CTP + 2-C-methyl-D-erythritol4-phosphate ⇌ PPi + 4--cytidine5-diphospho-2-C-methyl-D-erythritol  (cytosol)
   Genes: KR76_RS22000 and KR76_RS03415

10. ATP:4-(Cytidine 5'-diphospho)-2-C-methyl-D-erythritol 2-phosphotransferase, EC 2.7.1.148
   ATP + 4--cytidine5-diphospho-2-C-methyl-D-erythritol ⇌ ADP + H+ + 2-phospho-4--cytidine5-diphospho-2-C-methyl-D-erythritol  (cytosol)
   Genes: KR76_RS05585

11. 2-Phospho-4-(cytidine 5'-diphospho)-2-C-methyl-D-erythritol CMP-lyase (cyclizing), EC 4.6.1.12
   2-phospho-4--cytidine5-diphospho-2-C-methyl-D-erythritol ⇌ CMP + 2-C-methyl-D-erythritol2-4-cyclodiphosphate  (cytosol)
   Genes: ispF

12. isopentenyl-diphosphate:NAD(P)+ oxidoreductase, EC 1.17.1.2
   NADPH + H+ + 1-Hydroxy-2-methyl-2-butenyl 4-diphosphate → H2O + NADP + Isopentenyldiphosphate  (cytosol)
   Genes: KR76_RS21100

Genes: KR76_RS21100, KR76_RS03870, KR76_RS11250, KR76_RS10670, ispF, KR76_RS05585, KR76_RS22000, KR76_RS03415